thyroid hormone biosynthesis in an organism or community that the file does not name
Subsystem of iHsaEC21_clean (MSBIDynamics/HMPV-Host-VBOF), a genome-scale metabolic model of an organism or community that the file does not name. It holds 5 reactions and 2 genes.
The model file names no subsystems; reactions are grouped by the subsystem or pathway that their identifiers have in BiGG, VMH, KEGG or MetaCyc, so a group may be only a fragment of its pathway.

1. RXN-10468, EC 1.11.1.8
   iodide + hydrogen peroxide + a [thyroglobulin]-L-tyrosine + H+ <-> a [thyroglobulin]-3-iodotyrosine + 2 H2O  (CCO-CYTOSOL)
   Genes: TPO

2. RXN-10470, EC 1.11.1.8
   hydrogen peroxide + a [thyroglobulin]-3,5-diiodotyrosine + a [thyroglobulin]-3-iodotyrosine <-> a [thyroglobulin]-aminoacrylate + a [thyroglobulin]-triiodothyronine + 2 H2O  (CCO-CYTOSOL)
   Genes: TPO

3. RXN-10471, EC 1.11.1.8
   hydrogen peroxide + 2 a [thyroglobulin]-3,5-diiodotyrosine <-> a [thyroglobulin]-L-thyroxine + a [thyroglobulin]-aminoacrylate + 2 H2O  (CCO-CYTOSOL)
   Genes: TPO

4. RXN-10474
   a [thyroglobulin]-triiodothyronine + H2O <-> 3,5,3'-triiodo-L-thyronine + Unspecified_45_Degradation_45_Products_c  (CCO-CYTOSOL)
   Genes: CTSD

5. RXN-10469, EC 1.11.1.8
   iodide + hydrogen peroxide + a [thyroglobulin]-3-iodotyrosine + H+ <-> a [thyroglobulin]-3,5-diiodotyrosine + 2 H2O  (CCO-CYTOSOL)
   Genes: TPO

Genes: TPO, CTSD